Pathway: Bacterial secretion system - Francisella tularensis subsp. novicida DPG 3A-IS
KEGG pathway fty03070
Organism: Francisella tularensis subsp. novicida DPG 3A-IS (Prokaryotes > Bacteria > other Gammaproteobacteria > Francisella)
Derived from the reference map by orthology, which does not show that the pathway is active here.
Class: Environmental Information Processing > Membrane transport

Genes
CH70_203: outer membrane efflux family protein [K12340]
secD (CH70_848): export membrane protein SecD [K03072]
secF (CH70_849): export membrane protein SecF [K03074]
secE (CH70_340): preprotein translocase, SecE subunit [K03073]
secG (CH70_281): preprotein translocase, SecG subunit [K03075]
secY (CH70_1827): preprotein translocase, SecY subunit [K03076]
yajC (CH70_847): preprotein translocase, YajC subunit [K03210]
yidC (CH70_56): Preprotein translocase subunit YidC [K03217]
secA (CH70_1376): preprotein translocase, SecA subunit [K03070; EC 7.4.2.8]
ftsY (CH70_318): signal recognition particle-docking protein FtsY [K03110]
secB (CH70_415): protein-export chaperone SecB [K03071]
secB (CH70_5): protein-export chaperone SecB [K03071]
ffh (CH70_1177): signal recognition particle protein [K03106; EC 3.6.5.4]
